Biosynthesis of amino acids - Bradyrhizobium sediminis
KEGG pathway bsei01230
Organism: Bradyrhizobium sediminis (Prokaryotes > Bacteria > Alphaproteobacteria > Bradyrhizobium)
The steps and any description are KEGG's general ones. This genome's genes are matched to them by orthology.
Only part of this genome's gene assignments is listed here.
Class: Pathway map

This map presents a modular architecture of the biosynthesis pathways of twenty amino acids, which may be viewed as consisting of the core part and its extensions. The core part is the KEGG module for conversion of three-carbon compounds from glyceraldehyde-3P to pyruvate, together with the pathways around serine and glycine. This KEGG module is the most conserved one in the KEGG MODULE database and is found in almost all the completely sequenced genomes. The extensions are the pathways containing the reaction modules RM001, RM033, RM032, and RM002 for biosynthesis of branched-chain amino acids (left) and basic amino acids (bottom), and the pathways for biosynthesis of histidine and aromatic amino acids (top right). It is interesting to note that the so-called essential amino acids that cannot be synthesized in human and other organisms generally appear in these extensions. Furthermore, the bottom extension of basic amino acids appears to be most divergent containing multiple pathways for lysine biosynthesis and multiple gene sets for arginine biosynthesis.

Valine/isoleucine biosynthesis, pyruvate => valine / 2-oxobutanoate => isoleucine (module M00019, complete in this genome):
Step 1: Pyruvate => (S)-2-Acetolactate. (S)-2-Acetolactate + CO2 <=> 2 Pyruvate (R00226, EC 2.2.1.6). Catalysed by acetolactate synthase I/II/III large subunit: KMZ68_07135; acetolactate synthase I/III small subunit: ilvN (KMZ68_20605).
Step 2: (S)-2-Acetolactate <=> 3-Hydroxy-3-methyl-2-oxobutanoic acid (R05071, EC 1.1.1.86). Catalysed by ketol-acid reductoisomerase: ilvC (KMZ68_20590).
Step 3: 3-Hydroxy-3-methyl-2-oxobutanoic acid => (R)-2,3-Dihydroxy-3-methylbutanoate. (R)-2,3-Dihydroxy-3-methylbutanoate + NADP+ <=> 3-Hydroxy-3-methyl-2-oxobutanoic acid + NADPH + H+ (R04440, EC 1.1.1.86). Catalysed by ketol-acid reductoisomerase: ilvC.
* Alternative to steps 2-3: (S)-2-Acetolactate => (R)-2,3-Dihydroxy-3-methylbutanoate. (R)-2,3-Dihydroxy-3-methylbutanoate + NADP+ <=> (S)-2-Acetolactate + NADPH + H+ (R04439, EC 1.1.1.86). Catalysed by ketol-acid reductoisomerase: ilvC.
Step 4: (R)-2,3-Dihydroxy-3-methylbutanoate => 3-Methyl-2-oxobutanoic acid. (R)-2,3-Dihydroxy-3-methylbutanoate <=> 3-Methyl-2-oxobutanoic acid + H2O (R04441, EC 4.2.1.9). Catalysed by dihydroxy-acid dehydratase: ilvD (KMZ68_04395), ilvD (KMZ68_14600), ilvD (KMZ68_19975).
Step 5: 3-Methyl-2-oxobutanoic acid <=> L-Valine. L-Valine + 2-Oxoglutarate <=> 3-Methyl-2-oxobutanoic acid + L-Glutamate (R01214, EC 2.6.1.42). Catalysed by branched-chain amino acid aminotransferase: KMZ68_21855.
Step 6: New starting compound: 2-Oxobutanoate => (S)-2-Aceto-2-hydroxybutanoate. Pyruvate + 2-Oxobutanoate <=> (S)-2-Aceto-2-hydroxybutanoate + CO2 (R08648, EC 2.2.1.6). Catalysed by acetolactate synthase I/II/III large subunit: KMZ68_07135; acetolactate synthase I/III small subunit: ilvN.
Step 7: (S)-2-Aceto-2-hydroxybutanoate <=> (R)-3-Hydroxy-3-methyl-2-oxopentanoate (R05069, EC 1.1.1.86). Catalysed by ketol-acid reductoisomerase: ilvC.
Step 8: (R)-3-Hydroxy-3-methyl-2-oxopentanoate => (R)-2,3-Dihydroxy-3-methylpentanoate. (R)-2,3-Dihydroxy-3-methylpentanoate + NADP+ <=> (R)-3-Hydroxy-3-methyl-2-oxopentanoate + NADPH + H+ (R05068, EC 1.1.1.86). Catalysed by ketol-acid reductoisomerase: ilvC.
Step 9: (R)-2,3-Dihydroxy-3-methylpentanoate => (S)-3-Methyl-2-oxopentanoic acid. (R)-2,3-Dihydroxy-3-methylpentanoate <=> (S)-3-Methyl-2-oxopentanoic acid + H2O (R05070, EC 4.2.1.9). Catalysed by dihydroxy-acid dehydratase: ilvD.
Step 10: (S)-3-Methyl-2-oxopentanoic acid <=> L-Isoleucine. L-Isoleucine + 2-Oxoglutarate <=> (S)-3-Methyl-2-oxopentanoic acid + L-Glutamate (R02199, EC 2.6.1.42). Catalysed by branched-chain amino acid aminotransferase: KMZ68_21855.

Lysine biosynthesis, succinyl-DAP pathway, aspartate => lysine (module M00016, complete in this genome):
Step 1: L-Aspartate => 4-Phospho-L-aspartate. ATP + L-Aspartate <=> ADP + 4-Phospho-L-aspartate (R00480, EC 2.7.2.4). Catalysed by aspartate kinase: KMZ68_25230.
Step 2: 4-Phospho-L-aspartate => L-Aspartate 4-semialdehyde. L-Aspartate 4-semialdehyde + Orthophosphate + NADP+ <=> 4-Phospho-L-aspartate + NADPH + H+ (R02291, EC 1.2.1.11). Catalysed by aspartate-semialdehyde dehydrogenase: KMZ68_01645, KMZ68_14310.
Step 3: L-Aspartate 4-semialdehyde => (2S,4S)-4-Hydroxy-2,3,4,5-tetrahydrodipicolinate. L-Aspartate 4-semialdehyde + Pyruvate <=> (2S,4S)-4-Hydroxy-2,3,4,5-tetrahydrodipicolinate + H2O (R10147, EC 4.3.3.7). Catalysed by 4-hydroxy-tetrahydrodipicolinate synthase: KMZ68_16360.
Step 4: (2S,4S)-4-Hydroxy-2,3,4,5-tetrahydrodipicolinate => 2,3,4,5-Tetrahydrodipicolinate. 2,3,4,5-Tetrahydrodipicolinate + NAD+ + H2O <=> (2S,4S)-4-Hydroxy-2,3,4,5-tetrahydrodipicolinate + NADH + H+ (R04198, EC 1.17.1.8). Catalysed by 4-hydroxy-tetrahydrodipicolinate reductase: dapB (KMZ68_00735). Alternatively: 2,3,4,5-Tetrahydrodipicolinate + NADP+ + H2O <=> (2S,4S)-4-Hydroxy-2,3,4,5-tetrahydrodipicolinate + NADPH + H+ (R04199, EC 1.17.1.8). Catalysed by 4-hydroxy-tetrahydrodipicolinate reductase: dapB.
Step 5: 2,3,4,5-Tetrahydrodipicolinate => N-Succinyl-2-L-amino-6-oxoheptanedioate. Succinyl-CoA + 2,3,4,5-Tetrahydrodipicolinate + H2O <=> CoA + N-Succinyl-2-L-amino-6-oxoheptanedioate (R04365, EC 2.3.1.117). Catalysed by 2,3,4,5-tetrahydropyridine-2,6-dicarboxylate N-succinyltransferase: dapD (KMZ68_24345).
Step 6: N-Succinyl-2-L-amino-6-oxoheptanedioate => N-Succinyl-LL-2,6-diaminoheptanedioate. N-Succinyl-LL-2,6-diaminoheptanedioate + 2-Oxoglutarate <=> N-Succinyl-2-L-amino-6-oxoheptanedioate + L-Glutamate (R04475, EC 2.6.1.17). Catalysed by N-succinyldiaminopimelate aminotransferase: KMZ68_10890.
Step 7: N-Succinyl-LL-2,6-diaminoheptanedioate => LL-2,6-Diaminoheptanedioate. N-Succinyl-LL-2,6-diaminoheptanedioate + H2O <=> Succinate + LL-2,6-Diaminoheptanedioate (R02734, EC 3.5.1.18). Catalysed by succinyl-diaminopimelate desuccinylase: dapE (KMZ68_24350).
Step 8: LL-2,6-Diaminoheptanedioate <=> meso-2,6-Diaminoheptanedioate (R02735, EC 5.1.1.7). Catalysed by diaminopimelate epimerase: dapF (KMZ68_01770).
Step 9: meso-2,6-Diaminoheptanedioate => L-Lysine. meso-2,6-Diaminoheptanedioate <=> L-Lysine + CO2 (R00451, EC 4.1.1.20). Catalysed by diaminopimelate decarboxylase: lysA (KMZ68_04610).

Histidine biosynthesis, PRPP => histidine (module M00026, complete in this genome):
Step 1: 5-Phospho-alpha-D-ribose 1-diphosphate => 1-(5-Phospho-D-ribosyl)-ATP. Reaction R01071.
Step 2: 1-(5-Phospho-D-ribosyl)-ATP => Phosphoribosyl-AMP. Reaction R04035.
Step 3: Phosphoribosyl-AMP => 5-(5-Phospho-D-ribosylaminoformimino)-1-(5-phosphoribosyl)-imidazole-4-carboxamide. Phosphoribosyl-AMP + H2O <=> 5-(5-Phospho-D-ribosylaminoformimino)-1-(5-phosphoribosyl)-imidazole-4-carboxamide (R04037, EC 3.5.4.19). Catalysed by phosphoribosyl-AMP cyclohydrolase: hisI (KMZ68_17000).
Step 4: 5-(5-Phospho-D-ribosylaminoformimino)-1-(5-phosphoribosyl)-imidazole-4-carboxamide <=> N-(5'-Phospho-D-1'-ribulosylformimino)-5-amino-1-(5''-phospho-D-ribosyl)-4-imidazolecarboxamide (R04640, EC 5.3.1.16). Catalysed by phosphoribosylformimino-5-aminoimidazole carboxamide ribotide isomerase: hisA (KMZ68_00875).
Step 5: N-(5'-Phospho-D-1'-ribulosylformimino)-5-amino-1-(5''-phospho-D-ribosyl)-4-imidazolecarboxamide => D-erythro-1-(Imidazol-4-yl)glycerol 3-phosphate. N-(5'-Phospho-D-1'-ribulosylformimino)-5-amino-1-(5''-phospho-D-ribosyl)-4-imidazolecarboxamide + L-Glutamine <=> D-erythro-1-(Imidazol-4-yl)glycerol 3-phosphate + 1-(5'-Phosphoribosyl)-5-amino-4-imidazolecarboxamide + L-Glutamate (R04558, EC 4.3.2.10). Catalysed by imidazole glycerol-phosphate synthase subunit HisH: hisH (KMZ68_00880), hisH (KMZ68_18935), hisH (KMZ68_18980).
Step 6: D-erythro-1-(Imidazol-4-yl)glycerol 3-phosphate => 3-(Imidazol-4-yl)-2-oxopropyl phosphate. D-erythro-1-(Imidazol-4-yl)glycerol 3-phosphate <=> 3-(Imidazol-4-yl)-2-oxopropyl phosphate + H2O (R03457, EC 4.2.1.19). Catalysed by imidazoleglycerol-phosphate dehydratase: hisB (KMZ68_00890).
Step 7: 3-(Imidazol-4-yl)-2-oxopropyl phosphate => L-Histidinol phosphate. L-Histidinol phosphate + 2-Oxoglutarate <=> 3-(Imidazol-4-yl)-2-oxopropyl phosphate + L-Glutamate (R03243, EC 2.6.1.9). Catalysed by histidinol-phosphate aminotransferase: KMZ68_04680.
Step 8: L-Histidinol phosphate => L-Histidinol. L-Histidinol phosphate + H2O <=> L-Histidinol + Orthophosphate (R03013, EC 3.1.3.15). Catalysed by histidinol-phosphatase: hisN (KMZ68_22570).
Step 9: L-Histidinol => L-Histidinal. L-Histidinol + NAD+ <=> L-Histidinal + NADH + H+ (R03012, EC 1.1.1.23). Catalysed by histidinol dehydrogenase: hisD (KMZ68_04120).
Step 10: L-Histidinal => L-Histidine. L-Histidinal + H2O + NAD+ <=> L-Histidine + NADH + H+ (R01163, EC 1.1.1.23). Catalysed by histidinol dehydrogenase: hisD.

Glycolysis, core module involving three-carbon compounds (module M00002, complete in this genome):
Step 1: Glycerone phosphate <=> D-Glyceraldehyde 3-phosphate. D-Glyceraldehyde 3-phosphate <=> Glycerone phosphate (R01015, EC 5.3.1.1). Catalysed by triosephosphate isomerase (TIM): tpiA (KMZ68_14720).
Step 2: D-Glyceraldehyde 3-phosphate <=> 3-Phospho-D-glyceroyl phosphate. D-Glyceraldehyde 3-phosphate + Orthophosphate + NAD+ <=> 3-Phospho-D-glyceroyl phosphate + NADH + H+ (R01061, EC 1.2.1.12). Catalysed by glyceraldehyde 3-phosphate dehydrogenase (phosphorylating): gap (KMZ68_22995).
Step 3: 3-Phospho-D-glyceroyl phosphate <=> 3-Phospho-D-glycerate. ATP + 3-Phospho-D-glycerate <=> ADP + 3-Phospho-D-glyceroyl phosphate (R01512, EC 2.7.2.3). Catalysed by phosphoglycerate kinase: KMZ68_23000.
Step 4: 3-Phospho-D-glycerate <=> 2-Phospho-D-glycerate. 2-Phospho-D-glycerate <=> 3-Phospho-D-glycerate (R01518, EC 5.4.2.11, 5.4.2.12). Catalysed by 2,3-bisphosphoglycerate-dependent phosphoglycerate mutase: KMZ68_00730; 2,3-bisphosphoglycerate-independent phosphoglycerate mutase: gpmI (KMZ68_10595).
Step 5: 2-Phospho-D-glycerate <=> Phosphoenolpyruvate. 2-Phospho-D-glycerate <=> Phosphoenolpyruvate + H2O (R00658, EC 4.2.1.11). Catalysed by enolase 1/2/3: eno (KMZ68_14665).
Step 6: Phosphoenolpyruvate => Pyruvate. ATP + Pyruvate <=> ADP + Phosphoenolpyruvate (R00200, EC 2.7.1.40). Catalysed by pyruvate kinase: pyk (KMZ68_05065).

Pentose phosphate pathway, non-oxidative phase, fructose-6P => ribose-5P (module M00007, complete in this genome):
Step 1: D-Fructose 6-phosphate + D-Glyceraldehyde 3-phosphate <=> D-Erythrose 4-phosphate + D-Xylulose 5-phosphate (R01067, EC 2.2.1.1). Catalysed by transketolase: tkt (KMZ68_20340), tkt (KMZ68_22990).
Step 2: D-Erythrose 4-phosphate + D-Fructose 6-phosphate <=> Sedoheptulose 7-phosphate + D-Glyceraldehyde 3-phosphate. Sedoheptulose 7-phosphate + D-Glyceraldehyde 3-phosphate <=> D-Erythrose 4-phosphate + D-Fructose 6-phosphate (R08575, EC 2.2.1.2). Catalysed by transaldolase / glucose-6-phosphate isomerase: KMZ68_06460.
Step 3: Sedoheptulose 7-phosphate + D-Glyceraldehyde 3-phosphate <=> D-Ribose 5-phosphate + D-Xylulose 5-phosphate (R01641, EC 2.2.1.1). Catalysed by transketolase: tkt.
Step 4: D-Xylulose 5-phosphate <=> D-Ribulose 5-phosphate. D-Ribulose 5-phosphate <=> D-Xylulose 5-phosphate (R01529, EC 5.1.3.1). Catalysed by ribulose-phosphate 3-epimerase: KMZ68_17630, KMZ68_20315.
Step 5: D-Ribulose 5-phosphate <=> D-Ribose 5-phosphate. D-Ribose 5-phosphate <=> D-Ribulose 5-phosphate (R01056, EC 5.3.1.6). Catalysed by ribose 5-phosphate isomerase A: rpiA (KMZ68_10715).

Shikimate pathway, phosphoenolpyruvate + erythrose-4P => chorismate (module M00022, complete in this genome):
Step 1: Phosphoenolpyruvate + D-Erythrose 4-phosphate => 2-Dehydro-3-deoxy-D-arabino-heptonate 7-phosphate. Reaction R01826.
Step 2: 2-Dehydro-3-deoxy-D-arabino-heptonate 7-phosphate => 3-Dehydroquinate. 2-Dehydro-3-deoxy-D-arabino-heptonate 7-phosphate <=> 3-Dehydroquinate + Orthophosphate (R03083, EC 4.2.3.4). Catalysed by 3-dehydroquinate synthase: aroB (KMZ68_25135).
Step 3: 3-Dehydroquinate => 3-Dehydroshikimate. 3-Dehydroquinate <=> 3-Dehydroshikimate + H2O (R03084, EC 4.2.1.10). Catalysed by 3-dehydroquinate dehydratase II: aroQ (KMZ68_12520), aroQ (KMZ68_25080).
Step 4: 3-Dehydroshikimate => Shikimate. Reaction R02413.
Step 5: Shikimate => Shikimate 3-phosphate. Reaction R02412.
Step 6: Shikimate 3-phosphate => 5-O-(1-Carboxyvinyl)-3-phosphoshikimate. Phosphoenolpyruvate + Shikimate 3-phosphate <=> Orthophosphate + 5-O-(1-Carboxyvinyl)-3-phosphoshikimate (R03460, EC 2.5.1.19). Catalysed by 3-phosphoshikimate 1-carboxyvinyltransferase: aroA (KMZ68_00445).
Step 7: 5-O-(1-Carboxyvinyl)-3-phosphoshikimate => Chorismate. 5-O-(1-Carboxyvinyl)-3-phosphoshikimate <=> Chorismate + Orthophosphate (R01714, EC 4.2.3.5). Catalysed by chorismate synthase: aroC (KMZ68_08270).

Ornithine biosynthesis, glutamate => ornithine (module M00028, complete in this genome):
Step 1: L-Glutamate => N-Acetyl-L-glutamate. Acetyl-CoA + L-Glutamate <=> CoA + N-Acetyl-L-glutamate (R00259, EC 2.3.1.1). Catalysed by glutamate N-acetyltransferase / amino-acid N-acetyltransferase: argJ (KMZ68_25175).
Step 2: N-Acetyl-L-glutamate => N-Acetyl-L-glutamate 5-phosphate. ATP + N-Acetyl-L-glutamate <=> ADP + N-Acetyl-L-glutamate 5-phosphate (R02649, EC 2.7.2.8). Catalysed by acetylglutamate kinase: argB (KMZ68_24330).
Step 3: N-Acetyl-L-glutamate 5-phosphate => N-Acetyl-L-glutamate 5-semialdehyde. N-Acetyl-L-glutamate 5-semialdehyde + Orthophosphate + NADP+ <=> N-Acetyl-L-glutamate 5-phosphate + NADPH + H+ (R03443, EC 1.2.1.38). Catalysed by N-acetyl-gamma-glutamyl-phosphate reductase: argC (KMZ68_12790).
Step 4: N-Acetyl-L-glutamate 5-semialdehyde => N-Acetylornithine. Reaction R02283.
Step 5: N-Acetylornithine => L-Ornithine. N-Acetylornithine + L-Glutamate <=> L-Ornithine + N-Acetyl-L-glutamate (R02282, EC 2.3.1.35). Catalysed by glutamate N-acetyltransferase / amino-acid N-acetyltransferase: argJ.

Serine biosynthesis, glycerate-3P => serine (module M00020, complete in this genome):
Step 1: 3-Phospho-D-glycerate <=> 3-Phosphonooxypyruvate. 3-Phospho-D-glycerate + NAD+ <=> 3-Phosphonooxypyruvate + NADH + H+ (R01513, EC 1.1.1.95). Catalysed by D-3-phosphoglycerate dehydrogenase / 2-oxoglutarate reductase: KMZ68_09405, KMZ68_10380, KMZ68_13935, KMZ68_21330, serA (KMZ68_21410).
Step 2: 3-Phosphonooxypyruvate <=> O-Phospho-L-serine. O-Phospho-L-serine + 2-Oxoglutarate <=> 3-Phosphonooxypyruvate + L-Glutamate (R04173, EC 2.6.1.52). Catalysed by phosphoserine aminotransferase: KMZ68_21415.
Step 3: O-Phospho-L-serine => L-Serine. O-Phospho-L-serine + H2O <=> L-Serine + Orthophosphate (R00582, EC 3.1.3.3). Catalysed by phosphoserine phosphatase: serB (KMZ68_20625).

Tryptophan biosynthesis, chorismate => tryptophan (module M00023, complete in this genome):
Step 1: Chorismate => Anthranilate. Reaction R00985 or R00986.
Step 2: Anthranilate => N-(5-Phospho-D-ribosyl)anthranilate. N-(5-Phospho-D-ribosyl)anthranilate + Diphosphate <=> Anthranilate + 5-Phospho-alpha-D-ribose 1-diphosphate (R01073, EC 2.4.2.18). Catalysed by anthranilate phosphoribosyltransferase: trpD (KMZ68_14730).
Step 3: N-(5-Phospho-D-ribosyl)anthranilate => 1-(2-Carboxyphenylamino)-1-deoxy-D-ribulose 5-phosphate. Reaction R03509.
Step 4: 1-(2-Carboxyphenylamino)-1-deoxy-D-ribulose 5-phosphate => Indoleglycerol phosphate. 1-(2-Carboxyphenylamino)-1-deoxy-D-ribulose 5-phosphate <=> Indoleglycerol phosphate + CO2 + H2O (R03508, EC 4.1.1.48). Catalysed by indole-3-glycerol phosphate synthase: trpC (KMZ68_14735).
Step 5: Indoleglycerol phosphate => L-Tryptophan. L-Serine + Indoleglycerol phosphate <=> L-Tryptophan + D-Glyceraldehyde 3-phosphate + H2O (R02722, EC 4.2.1.20). Catalysed by tryptophan synthase alpha chain: trpA (KMZ68_00405); tryptophan synthase beta chain: trpB (KMZ68_00410).

Citrate cycle, first carbon oxidation, oxaloacetate => 2-oxoglutarate (module M00010, complete in this genome):
Step 1: Oxaloacetate + Acetyl-CoA => Citrate. Citrate + CoA <=> Acetyl-CoA + H2O + Oxaloacetate (R00351, EC 2.3.3.1). Catalysed by citrate synthase: gltA (KMZ68_14810), KMZ68_25110, KMZ68_25115.
Step 2: Citrate => Isocitrate. Citrate <=> cis-Aconitate + H2O (R01325, EC 4.2.1.3). Catalysed by aconitate hydratase: acnA (KMZ68_01825). Then: Isocitrate <=> cis-Aconitate + H2O (R01900, EC 4.2.1.3). Catalysed by aconitate hydratase: acnA. Alternatively: Citrate <=> Isocitrate (R01324, EC 4.2.1.3). Catalysed by aconitate hydratase: acnA.
Step 3: Isocitrate => 2-Oxoglutarate. Isocitrate + NADP+ <=> Oxalosuccinate + NADPH + H+ (R01899, EC 1.1.1.42). Catalysed by isocitrate dehydrogenase: KMZ68_17930. Then: Oxalosuccinate <=> 2-Oxoglutarate + CO2 (R00268, EC 1.1.1.42). Catalysed by isocitrate dehydrogenase: KMZ68_17930. Alternatively: Isocitrate + NADP+ <=> 2-Oxoglutarate + CO2 + NADPH + H+ (R00267, EC 1.1.1.42). Catalysed by isocitrate dehydrogenase: KMZ68_17930.

Arginine biosynthesis, ornithine => arginine (module M00844, complete in this genome):
Step 1: Carbamoyl phosphate + L-Ornithine => L-Citrulline. Carbamoyl phosphate + L-Ornithine <=> Orthophosphate + L-Citrulline (R01398, EC 2.1.3.3). Catalysed by ornithine carbamoyltransferase: argF (KMZ68_03545).
Step 2: L-Citrulline + L-Aspartate => N-(L-Arginino)succinate. ATP + L-Citrulline + L-Aspartate <=> AMP + Diphosphate + N-(L-Arginino)succinate (R01954, EC 6.3.4.5). Catalysed by argininosuccinate synthase: argG (KMZ68_01520).
Step 3: N-(L-Arginino)succinate => L-Arginine + Fumarate. N-(L-Arginino)succinate <=> Fumarate + L-Arginine (R01086, EC 4.3.2.1). Catalysed by argininosuccinate lyase: argH (KMZ68_04600).

Cysteine biosynthesis, serine => cysteine (module M00021, complete in this genome):
Step 1: L-Serine => O-Acetyl-L-serine. L-Serine + Acetyl-CoA <=> O-Acetyl-L-serine + CoA (R00586, EC 2.3.1.30). Catalysed by serine O-acetyltransferase: KMZ68_04990, cysE (KMZ68_17185).
Step 2: O-Acetyl-L-serine + Hydrogen sulfide => L-Cysteine. O-Acetyl-L-serine + Hydrogen sulfide <=> L-Cysteine + Acetate (R00897, EC 2.5.1.47). Catalysed by cysteine synthase: cysK (KMZ68_04440), KMZ68_13475, cysK (KMZ68_14295).

Methionine biosynthesis, aspartate => homoserine => methionine (module M00017, partly present):
Step 1: L-Aspartate => 4-Phospho-L-aspartate. Reaction R00480 (KMZ68_25230), as in step 1 of module M00016.
Step 2: 4-Phospho-L-aspartate => L-Aspartate 4-semialdehyde. Reaction R02291 (KMZ68_01645, KMZ68_14310), as in step 2 of module M00016.
Step 3: L-Aspartate 4-semialdehyde => L-Homoserine. L-Homoserine + NAD+ <=> L-Aspartate 4-semialdehyde + NADH + H+ (R01773, EC 1.1.1.3). Catalysed by homoserine dehydrogenase: KMZ68_12820. Alternatively: L-Homoserine + NADP+ <=> L-Aspartate 4-semialdehyde + NADPH + H+ (R01775, EC 1.1.1.3). Catalysed by homoserine dehydrogenase: KMZ68_12820.
Step 4: L-Homoserine => O-Succinyl-L-homoserine. Succinyl-CoA + L-Homoserine <=> CoA + O-Succinyl-L-homoserine (R01777, EC 2.3.1.46). Catalysed by homoserine O-acetyltransferase/O-succinyltransferase: KMZ68_00075, KMZ68_04690, KMZ68_25385.
Step 5: O-Succinyl-L-homoserine => L-Cystathionine. Reaction R03260.
Step 6: From the product of step 3: L-Homoserine => O-Phospho-L-homoserine. Reaction R01771.
Step 7: O-Phospho-L-homoserine => L-Cystathionine. Reaction R13363.
Step 8: L-Cystathionine => L-Homocysteine. L-Cystathionine + H2O <=> L-Homocysteine + Ammonia + Pyruvate (R01286, EC 4.4.1.13). Catalysed by cysteine-S-conjugate beta-lyase: metC (KMZ68_13445).
Step 9: L-Homocysteine => L-Methionine. 5-Methyltetrahydrofolate + L-Homocysteine <=> Tetrahydrofolate + L-Methionine (R00946, EC 2.1.1.13). Catalysed by 5-methyltetrahydrofolate--homocysteine methyltransferase: metH (KMZ68_23615). Alternatively: 5-Methyltetrahydropteroyltri-L-glutamate + L-Homocysteine <=> Tetrahydropteroyltri-L-glutamate + L-Methionine (R04405, EC 2.1.1.14). Catalysed by 5-methyltetrahydropteroyltriglutamate--homocysteine methyltransferase: KMZ68_17305.

Formaldehyde assimilation, ribulose monophosphate pathway (module M00345, partly present):
Step 1: D-Ribulose 5-phosphate + Formaldehyde <=> D-arabino-Hex-3-ulose 6-phosphate. Reaction R05338.
Step 2: D-arabino-Hex-3-ulose 6-phosphate <=> D-Fructose 6-phosphate. Reaction R05339.
Step 3: D-Fructose 6-phosphate <=> D-Fructose 1,6-bisphosphate. ATP + D-Fructose 6-phosphate <=> ADP + D-Fructose 1,6-bisphosphate (R00756, EC 2.7.1.11). Catalysed by 6-phosphofructokinase 2: KMZ68_08495.
Step 4: D-Fructose 1,6-bisphosphate <=> D-Glyceraldehyde 3-phosphate. D-Fructose 1,6-bisphosphate <=> Glycerone phosphate + D-Glyceraldehyde 3-phosphate (R01068, EC 4.1.2.13). Catalysed by fructose-bisphosphate aldolase, class I: KMZ68_23010; fructose-bisphosphate aldolase, class II: fba (KMZ68_20335), fba (KMZ68_23005).

Further reactions:
* L-Methionine => S-Adenosyl-L-methionine. Orthophosphate + Diphosphate + S-Adenosyl-L-methionine <=> ATP + L-Methionine + H2O (R00177, EC 2.5.1.6). Catalysed by S-adenosylmethionine synthetase: metK (KMZ68_18760).
* L-Arginine => L-Ornithine + Urea. L-Arginine + H2O <=> L-Ornithine + Urea (R00551, EC 3.5.3.1). Catalysed by arginase: rocF (KMZ68_24505).
* (R)-2-Methylmalate => 2-Methylmaleate. (R)-2-Methylmalate <=> 2-Methylmaleate + H2O (R03896, EC 4.2.1.35). Catalysed by 3-isopropylmalate/(R)-2-methylmalate dehydratase large subunit: leuC (KMZ68_01715); 3-isopropylmalate/(R)-2-methylmalate dehydratase small subunit: leuD (KMZ68_01680).
* 2-Methylmaleate => D-erythro-3-Methylmalate. 2-Methylmaleate + H2O <=> D-erythro-3-Methylmalate (R03898, EC 4.2.1.35). Catalysed by 3-isopropylmalate/(R)-2-methylmalate dehydratase large subunit: leuC; 3-isopropylmalate/(R)-2-methylmalate dehydratase small subunit: leuD.
* Phenylpyruvate => L-Phenylalanine. L-Phenylalanine + 2-Oxoglutarate <=> Phenylpyruvate + L-Glutamate (R00694, EC 2.6.1.1, 2.6.1.9). Catalysed by aspartate aminotransferase: KMZ68_21490; histidinol-phosphate aminotransferase: KMZ68_04680.
* 3-(4-Hydroxyphenyl)pyruvate => L-Tyrosine. L-Tyrosine + 2-Oxoglutarate <=> 3-(4-Hydroxyphenyl)pyruvate + L-Glutamate (R00734, EC 2.6.1.1, 2.6.1.9). Catalysed by aspartate aminotransferase: KMZ68_21490; histidinol-phosphate aminotransferase: KMZ68_04680.
* 3-Methyl-2-oxobutanoic acid => alpha-Isopropylmalate. alpha-Isopropylmalate + CoA <=> Acetyl-CoA + 3-Methyl-2-oxobutanoic acid + H2O (R01213, EC 2.3.3.13). Catalysed by 2-isopropylmalate synthase: cimA (KMZ68_10805), KMZ68_20480.
* alpha-Isopropylmalate => (2R,3S)-3-Isopropylmalate. (2R,3S)-3-Isopropylmalate <=> alpha-Isopropylmalate (R10170, EC 4.2.1.33). Catalysed by 3-isopropylmalate/(R)-2-methylmalate dehydratase large subunit: leuC; 3-isopropylmalate/(R)-2-methylmalate dehydratase small subunit: leuD.
* L-Aspartate <=> Oxaloacetate. L-Aspartate + 2-Oxoglutarate <=> Oxaloacetate + L-Glutamate (R00355, EC 2.6.1.1). Catalysed by aspartate aminotransferase: KMZ68_21490.
* L-Glutamate => L-Glutamine. ATP + L-Glutamate + Ammonia <=> ADP + Orthophosphate + L-Glutamine (R00253, EC 6.3.1.2). Catalysed by glutamine synthetase: KMZ68_03415, KMZ68_12315, glnA (KMZ68_15200).
* L-Glutamine => L-Glutamate. 2 L-Glutamate + NADP+ <=> L-Glutamine + 2-Oxoglutarate + NADPH + H+ (R00114, EC 1.4.1.13). Catalysed by glutamate synthase (NADPH) large chain: gltB (KMZ68_22615).
* O-Phospho-L-serine => L-Cysteine. O-Phospho-L-serine + Hydrogen sulfide <=> L-Cysteine + Orthophosphate (R07274, EC 2.5.1.47). Catalysed by cysteine synthase: cysK, KMZ68_13475.
* L-Histidinol => L-Histidine. L-Histidinol + 2 NAD+ + H2O <=> L-Histidine + 2 NADH + 2 H+ (R01158, EC 1.1.1.23). Catalysed by histidinol dehydrogenase: hisD.
* L-Leucine <=> 4-Methyl-2-oxopentanoate. L-Leucine + 2-Oxoglutarate <=> 4-Methyl-2-oxopentanoate + L-Glutamate (R01090, EC 2.6.1.42). Catalysed by branched-chain amino acid aminotransferase: KMZ68_21855.

Modules complete in this genome:
* Valine/isoleucine biosynthesis, pyruvate => valine / 2-oxobutanoate => isoleucine (M00019)
* Serine biosynthesis, glycerate-3P => serine (M00020)
* Cysteine biosynthesis, serine => cysteine (M00021)
* Shikimate pathway, phosphoenolpyruvate + erythrose-4P => chorismate (M00022)
* Tryptophan biosynthesis, chorismate => tryptophan (M00023)
* Histidine biosynthesis, PRPP => histidine (M00026)
* Ornithine biosynthesis, glutamate => ornithine (M00028)
* Citrate cycle, first carbon oxidation, oxaloacetate => 2-oxoglutarate (M00010)
* Glycolysis, core module involving three-carbon compounds (M00002)
* Pentose phosphate pathway, non-oxidative phase, fructose-6P => ribose-5P (M00007)
* Lysine biosynthesis, succinyl-DAP pathway, aspartate => lysine (M00016)
* Isoleucine biosynthesis, threonine => 2-oxobutanoate => isoleucine (M00570)
* Leucine biosynthesis, 2-oxoisovalerate => 2-oxoisocaproate (M00432)
* Arginine biosynthesis, ornithine => arginine (M00844)
